Pantothenate and CoA biosynthesis in Chlamydia psittaci CP3
Subsystem of Path2Models BMID000000142124, a genome-scale metabolic model of Chlamydia psittaci CP3. It holds 3 reactions and 3 genes.
The model assigns no subsystems; reactions are grouped by the KEGG pathway of their KEGG reaction, so a group may be only a fragment of its pathway. Arrows are two-way because the pipeline did not curate directions.

- H(+) + CoA + ADP <-> ATP + 3'-dephospho-CoA(2-) in the intracellular. ATP:dephospho-CoA 3'-phosphotransferase (EC 2.7.1.24), encoded by B711_0152. KEGG R00130.
- CoA + apo-[acyl-carrier protein] <-> adenosine 3',5'-bisphosphate + holo-[acyl-carrier protein] in the intracellular. CoA:apo-[acyl-carrier-protein] pantetheinephosphotransferase (EC 2.7.8.-, 2.7.8.7), encoded by B711_0545. KEGG R01625.
- 3-methyl-2-oxobutanoate + L-glutamate <-> L-valine zwitterion + 2-oxoglutarate in the intracellular. L-Valine:2-oxoglutarate aminotransferase (EC 2.6.1.42, 2.6.1.6), encoded by B711_0964. KEGG R01214.

Genes: B711_0152, B711_0545, B711_0964